Ubiquinone and other terpenoid-quinone biosynthesis in Yersinia enterocolitica subsp palearctica PhRBD Ye1
Subsystem of AGORA2 Yersinia enterocolitica subsp palearctica PhRBD Ye1, a genome-scale metabolic model of Yersinia enterocolitica subsp palearctica PhRBD Ye1, version 2.01. It holds 24 reactions and 17 genes.

1. oxidoreductase (2OMMBOX), EC 1.14.13.-
   2-Octaprenyl-3-methyl-6-methoxy-1,4-benzoquinone + NADPH + O2 -> H2O + NADP+ + 2-Octaprenyl-3-methyl-5-hydroxy-6-methoxy-1,4-benzoquinone  (cytosol)
   Genes: 1071969.3.896_16.peg
   MetaNetX MNXR60025

2. 3-demethylubiquinone-9 3-o-methyltransferase (DMQMT2), EC 2.1.1.64
   S-Adenosyl-L-methionine + 2-Octaprenyl-3-methyl-5-hydroxy-6-methoxy-1,4-benzoquinone <-> S-Adenosyl-L-homocysteine + Ubiquinone-8  (cytosol)
   Genes: 1071969.3.1273_11.peg or 1071969.3.1273_11.peg
   MetaNetX MNXR85363

3. S-adenosylmethione:2-demthylmenaquinone methyltransferase (menaquinone 8) (AMMQT8r)
   2-Demethylmenaquinone 8 + S-Adenosyl-L-methionine <-> S-Adenosyl-L-homocysteine + H+ + Menaquinone 8  (cytosol)
   Genes: 1071969.3.3735.peg
   MetaNetX MNXR68360

4. S-adenosylmethione:2-demthylmenaquinole methyltransferase (menaquinone 8) (AMMQLT8), EC 2.1.1.163
   2-Demethylmenaquinol 8 + S-Adenosyl-L-methionine -> S-Adenosyl-L-homocysteine + H+ + Menaquinol 8  (cytosol)
   MetaNetX MNXR710

5. Chorismate pyruvate lyase (CHRPL), EC 4.1.3.40
   chorismate -> 4-hydroxybenzoate + Pyruvate  (cytosol)
   Genes: 1071969.3.3787_1.peg
   MetaNetX MNXR1161

6. Hydroxybenzoate octaprenyltransferase (HBZOPT), EC 2.5.1.39
   4-hydroxybenzoate + all-trans-Octaprenyl diphosphate -> 3-Octaprenyl-4-hydroxybenzoate + Diphosphate  (cytosol)
   Genes: 1071969.3.3786_4.peg
   MetaNetX MNXR55621

7. Octaprenyl-hydroxybenzoate decarboxylase (OPHBDC), EC 4.1.1.-
   3-Octaprenyl-4-hydroxybenzoate + H+ -> 2-Octaprenylphenol + CO2  (cytosol)
   Genes: 1071969.3.3725_6.peg
   MetaNetX MNXR3978

8. R04987 (NOPHMO), EC 1.14.13.-
   2-Octaprenylphenol + H+ + NADPH + O2 -> 2-Octaprenyl-6-hydroxyphenol + H2O + NADP+  (cytosol)
   Genes: 1071969.3.3005.peg
   MetaNetX MNXR15867

9. 2-octaprenyl-6-hydroxyphenol methylase (OHPHM), EC 2.1.1.222, 2.1.1.64
   2-Octaprenyl-6-hydroxyphenol + S-Adenosyl-L-methionine -> 2-Octaprenyl-6-methoxyphenol + S-Adenosyl-L-homocysteine + H+  (cytosol)
   Genes: 1071969.3.1273_11.peg or 1071969.3.1273_11.peg
   MetaNetX MNXR3953

10. 2-octaprenyl-6-methoxyphenol hydroxylase (2OMPHH), EC 1.14.13.-
   2-Octaprenyl-6-methoxyphenol + O2 -> 2-Octaprenyl-6-methoxy-1,4-benzoquinone + H2O  (cytosol)
   Genes: 1071969.3.3004.peg
   MetaNetX MNXR80794

11. 2-octaprenyl-6-methoxyphenol hydroxylase (anaerobic) (OMPHHX3), EC 1.14.13.-
   2-Octaprenyl-6-methoxyphenol + 2 ATP + 3 H2O + NAD+ -> 2-Octaprenyl-6-methoxy-1,4-benzoquinol + 2 ADP + 3 H+ + NADH + 2 phosphate  (cytosol)

12. 2-Octaprenyl-6-methoxy-benzoquinol methylase (OMBZLM), EC 2.1.1.201
   2-Octaprenyl-6-methoxy-1,4-benzoquinol + S-Adenosyl-L-methionine -> 2-Octaprenyl-3-methyl-6-methoxy- 1,4-benzoquinol + S-Adenosyl-L-homocysteine + H+  (cytosol)
   MetaNetX MNXR69584

13. 2-Octaprenyl-3-methyl-6-methoxy-1,4-benzoquinol hydroxylase (anaerobic) (OMMBLHX3), EC 1.14.13.-
   2-Octaprenyl-3-methyl-6-methoxy- 1,4-benzoquinol + 2 ATP + 3 H2O + NAD+ -> 2-Octaprenyl-3-methyl-5-hydroxy-6-methoxy-1,4-benzoquinol + 2 ADP + 3 H+ + NADH + 2 phosphate  (cytosol)
   MetaNetX MNXR69587

14. 3-Dimethylubiquinonol 3-methyltransferase (DMQMT), EC 2.1.1.64
   2-Octaprenyl-3-methyl-5-hydroxy-6-methoxy-1,4-benzoquinol + S-Adenosyl-L-methionine -> S-Adenosyl-L-homocysteine + H+ + Ubiquinol-8  (cytosol)
   MetaNetX MNXR1632

15. 2-Octaprenylphenol hydroxylase (anaerobic) (OPHHX3)
   2-Octaprenylphenol + 2 ATP + 3 H2O + NAD+ -> 2-Octaprenyl-6-hydroxyphenol + 2 ADP + 3 H+ + NADH + 2 phosphate  (cytosol)
   MetaNetX MNXR3981

16. isochorismate synthase (ICHORS), EC 5.4.99.6
   chorismate <-> Isochorismate  (cytosol)
   Genes: 1071969.3.1250.peg
   MetaNetX MNXR3070

17. 2-succinyl-5-enolpyruvyl-6-hydroxy-3-cyclohexene-1-carboxylic-acid synthase (SEPHCHS), EC 2.2.1.9
   2-Oxoglutarate + H+ + Isochorismate -> 2-Succinyl-5-enolpyruvyl-6-hydroxy-3-cyclohexene-1-carboxylate + CO2  (cytosol)
   Genes: 1071969.3.1252.peg
   MetaNetX MNXR57284

18. 2-succinyl-6-hydroxy-2,4-cyclohexadiene-1-carboxylate synthase (SHCHCS3), EC 4.2.99.20
   2-Succinyl-5-enolpyruvyl-6-hydroxy-3-cyclohexene-1-carboxylate -> 2-Succinyl-6-hydroxy-2,4-cyclohexadiene-1-carboxylate + Pyruvate  (cytosol)
   Genes: 1071969.3.1253.peg
   MetaNetX MNXR57288

19. O-succinylbenzoate-CoA synthase (SUCBZS), EC 4.2.1.-
   2-Succinyl-6-hydroxy-2,4-cyclohexadiene-1-carboxylate -> H2O + o-Succinylbenzoate  (cytosol)
   Genes: 1071969.3.1255.peg
   MetaNetX MNXR4945

20. o-succinylbenzoate-CoA ligase (SUCBZL), EC 6.2.1.26
   ATP + CoA + o-Succinylbenzoate -> AMP + Diphosphate + O-Succinylbenzoyl-CoA  (cytosol)
   Genes: 1071969.3.1256.peg
   MetaNetX MNXR4944

21. 1,4-dihydroxy-2-naphthoyl-CoA synthase (DHNAS)
   H+ + O-Succinylbenzoyl-CoA -> 1,4-Dihydroxy-2-naphthoyl-CoA + H2O  (cytosol)
   Genes: IOK_RS13240

22. 1,4-dihydroxy-2-naphthoyl-CoA hydrolase (NCOAH)
   1,4-Dihydroxy-2-naphthoyl-CoA + H2O -> CoA + 1,4-Dihydroxy-2-naphthoate + H+  (cytosol)
   Genes: 1071969.3.3740.peg

23. 1,4-dihydroxy-2-naphthoate octaprenyltransferase (DHNAOT)
   1,4-Dihydroxy-2-naphthoate + all-trans-Octaprenyl diphosphate -> 2-Demethylmenaquinone 8 + CO2 + H+ + Diphosphate  (cytosol)
   Genes: 1071969.3.2880.peg

24. naphthoate synthase (NPHS), EC 4.1.3.36
   O-Succinylbenzoyl-CoA -> CoA + 1,4-Dihydroxy-2-naphthoate  (cytosol)
   Genes: 1071969.3.1254.peg
   MetaNetX MNXR3857

Genes: 1071969.3.896_16.peg, 1071969.3.3004.peg, 1071969.3.3735.peg, 1071969.3.3787_1.peg, 1071969.3.2880.peg, IOK_RS13240, 1071969.3.1273_11.peg, 1071969.3.3786_4.peg, 1071969.3.1250.peg, 1071969.3.3740.peg, 1071969.3.3005.peg, 1071969.3.1254.peg, 1071969.3.3725_6.peg, 1071969.3.1252.peg, 1071969.3.1253.peg, 1071969.3.1256.peg, 1071969.3.1255.peg